One subsystem of iMR539_curated (GabYvonDurocher/etcGEMs), a genome-scale metabolic model of an organism or community that the file does not name: 4 reactions and 1 gene.

1. GGTT, EC 2.5.1.81
   Isopentenyldiphosphate + Geranylgeranyl diphosphate => PPi + pendp  (cytosol)
   Genes: MMP0045

2. PPTT, EC 2.5.1.33
   Isopentenyldiphosphate + pendp => PPi + all-trans-Hexaprenyl diphosphate  (cytosol)
   Genes: MMP0045

3. trans-hexaprenyltranstransferase, EC 2.5.1.30
   Isopentenyldiphosphate + all-trans-Hexaprenyl diphosphate <=> PPi + all-trans-Heptaprenyl diphosphate  (cytosol)
   Genes: MMP0045

4. rxn12008, EC 2.5.1.-
   Isopentenyldiphosphate + all-trans-Heptaprenyl diphosphate => PPi + Farnesylfarnesylgeraniol  (cytosol)
   Genes: MMP0045

Subsystem: Polyprenyl Diphosphate Biosynthesis